One subsystem of Path2Models BMID000000140379, a genome-scale metabolic model of Bacillus subtilis (strain BSn5): 32 reactions and 51 genes.
The model assigns no subsystems; reactions are grouped by the KEGG pathway of their KEGG reaction, so a group may be only a fragment of its pathway. Arrows are two-way because the pipeline did not curate directions.

- H2O + cis-aconitate(3-) <-> isocitrate(3-) in the intracellular. isocitrate hydro-lyase (cis-aconitate-forming) (EC 4.2.1.3), encoded by BSn5_00330. KEGG R01900.
- H2O + cis-aconitate(3-) <-> citrate in the intracellular. citrate hydro-lyase (cis-aconitate-forming) (EC 4.2.1.3, 4.2.1.4), encoded by BSn5_00330 or MetaCyc_GHCY_65_MONOMER. KEGG R01325.
- H2O + acetyl-CoA(4-) + oxaloacetate <-> H(+) + CoA + citrate in the intracellular. acetyl-CoA:oxaloacetate C-acetyltransferase (thioester-hydrolysing) (EC 2.3.3.1, 2.3.3.3, 4.1.3.7), encoded by BSn5_02605 or BSn5_05400 or BSn5_16600 or MetaCyc_GHCY_3403_MONOMER or MetaCyc_GHCY_519_MONOMER or MetaCyc_GHCY_1074_MONOMER. KEGG R00351.
- CoA + acetoacetyl-CoA(4-) <-> 2 acetyl-CoA(4-) in the intracellular. Acetyl-CoA:acetyl-CoA C-acetyltransferase (EC 2.3.1.16, 2.3.1.9), encoded by BSn5_02620 or BSn5_17060. KEGG R00238.
- acetyl-CoA(4-) + glyoxylate <-> (S)-malyl-CoA in the intracellular. (3S)-3-carboxy-3-hydroxypropanoyl-CoA glyoxylate-lyase (acetyl-CoA-forming) (EC 4.1.3.24), no gene assigned. KEGG R00473.
- CoA + ATP + (S)-malate <-> (S)-malyl-CoA + ADP + phosphate in the intracellular. (S)-Malate:CoA ligase (ADP-forming) (EC 6.2.1.9), encoded by MetaCyc_GHCY_4111_MONOMER. KEGG R01256.
- H2O + acetyl-CoA(4-) + glyoxylate <-> H(+) + CoA + (S)-malate in the intracellular. acetyl-CoA:glyoxylate C-acetyltransferase (thioester-hydrolysing, carboxymethyl-forming) (EC 2.3.3.9, 4.1.3.2), no gene assigned. KEGG R00472.
- H(+) + NADH(2-) + oxaloacetate <-> NAD(+) + (S)-malate in the intracellular. (S)-malate:NAD+ oxidoreductase (EC 1.1.1.299, 1.1.1.37, 1.1.1.38), encoded by BSn5_05390 or MetaCyc_GHCY_1072_MONOMER. KEGG R00342.
- formate + NAD(+) <-> NADH(2-) + CO(2) in the intracellular. Formate:NAD+ oxidoreductase (EC 1.2.1.2), encoded by BSn5_04395 or BSn5_18040 or MetaCyc_GHCY_3692_MONOMER. KEGG R00519.
- H(+) + oxalate(2-) <-> CO(2) + formate in the intracellular. Oxalate carboxy-lyase (EC 4.1.1.2), encoded by BSn5_00710 or BSn5_07540 or MetaCyc_GHCY_140_MONOMER or MetaCyc_GHCY_1531_MONOMER. KEGG R00522.
- glycine + (6S)-5,6,7,8-tetrahydrofolate + NAD(+) <-> NADH(2-) + CO(2) + NH4(+) + (6R)-5,10-methylenetetrahydrofolate in the intracellular. glycine synthase (EC 1.4.4.2, 1.8.1.4, 2.1.2.10), encoded by BSn5_07300 or BSn5_02835 or MetaCyc_GHCY_3956_MONOMER. KEGG R01221.
- (6R)-5,10-methylenetetrahydrofolate + H2O + glycine <-> L-serine + (6S)-5,6,7,8-tetrahydrofolate in the intracellular. 5,10-Methylenetetrahydrofolate:glycine hydroxymethyltransferase (EC 2.1.2.1), encoded by BSn5_09400 or BSn5_02835 or MetaCyc_GHCY_1898_MONOMER. KEGG R00945.
- L-serine + glyoxylate <-> glycine + 3-hydroxypyruvate in the intracellular. L-Serine:glyoxylate aminotransferase (EC 2.6.1.45), encoded by BSn5_09400. KEGG R00588.
- H(+) + 3-hydroxypyruvate + NADPH <-> D-glycerate + NADP(+) in the intracellular. D-Glycerate:NADP+ 2-oxidoreductase (EC 1.1.1.79, 1.1.1.81, 1.1.1.92), encoded by MetaCyc_GHCY_1676_MONOMER. KEGG R01392.
- H(+) + 3-phospho-D-glycerate + ADP <-> D-glycerate + ATP in the intracellular. ATP:(R)-glycerate 3-phosphotransferase (EC 2.7.1.31), encoded by BSn5_11030 or MetaCyc_GHCY_2224_MONOMER. KEGG R01514.
- H(+) + 2-hydroxy-3-oxopropanoate + NADPH <-> D-glycerate + NADP(+) in the intracellular. (R)-Glycerate:NADP+ oxidoreductase (EC 1.1.1.60), encoded by MetaCyc_GHCY_3891_MONOMER. KEGG R01747.
- H(+) + NADPH + glyoxylate <-> glycolate + NADP(+) in the intracellular. glycolate:NADP+ oxidoreductase (EC 1.1.1.26, 1.1.1.79), encoded by BSn5_05170 or BSn5_05175. KEGG R00465.
- hydrogen peroxide + glyoxylate <-> glycolate + dioxygen in the intracellular. Glycolate:oxygen 2-oxidoreductase (EC 1.1.3.-, 1.1.3.15), encoded by BSn5_05170 or BSn5_05175. KEGG R00475.
- H(+) + NADH(2-) + glyoxylate <-> glycolate + NAD(+) in the intracellular. Glycolate:NAD+ oxidoreductase (EC 1.1.1.26, 1.1.1.29, 1.1.1.79), encoded by BSn5_05170 or BSn5_05175. KEGG R00717.
- AH2 + glyoxylate <-> glycolate + an oxidized electron acceptor in the intracellular. glycolate:acceptor 2-oxidoreductase (EC 1.1.99.14), encoded by BSn5_05170 or BSn5_05175 or MetaCyc_GHCY_1028_MONOMER or MetaCyc_GHCY_1029_MONOMER. KEGG R00476.
- H2O + 2-phosphonatoglycolate(3-) <-> glycolate + phosphate in the intracellular. 2-Phosphoglycolate phosphohydrolase (EC 3.1.3.18), encoded by MetaCyc_GHCY_3383_MONOMER. KEGG R01334.
- H(+) + NADH(2-) + 2-hydroxy-3-oxosuccinate(2-) <-> (2R,3S)-tartrate + NAD(+) in the intracellular. meso-tartrate:NAD+ oxidoreductase (EC 1.1.1.93, 1.3.1.7), encoded by BSn5_13610. KEGG R02544, R02545.
- H(+) + NADH(2-) + 2-hydroxy-3-oxosuccinate(2-) <-> NAD(+) + L-tartrate in the intracellular. R06180 (EC 1.1.1.93), encoded by BSn5_13610. KEGG R06180.
- 2 H2O + dioxygen <-> 2 hydrogen peroxide in the intracellular. hydrogen-peroxide:hydrogen-peroxide oxidoreductase (EC 1.11.1.21, 1.11.1.6), encoded by BSn5_10335 or BSn5_10550 or BSn5_16285 or MetaCyc_GHCY_2085_MONOMER or MetaCyc_GHCY_2128_MONOMER or MetaCyc_GHCY_3339_MONOMER. KEGG R00009.
- H2O + 10-formyltetrahydrofolate(2-) <-> H(+) + formate + (6S)-5,6,7,8-tetrahydrofolate in the intracellular. 10-Formyltetrahydrofolate amidohydrolase (EC 3.5.1.10), encoded by BSn5_18580 or MetaCyc_GHCY_3798_MONOMER. KEGG R00944.
- H(+) + L-glutamine zwitterion + ADP + phosphate <-> NH4(+) + ATP + L-glutamate in the intracellular. L-Glutamate:ammonia ligase (ADP-forming) (EC 6.3.1.2), encoded by BSn5_20860 or BSn5_12785 or BSn5_19500 or MetaCyc_GHCY_4252_MONOMER. KEGG R00253.
- 2 H(+) + 2 reduced ferredoxin + 2-oxoglutarate + L-glutamine zwitterion <-> 2 oxidized ferredoxin + 2 L-glutamate in the intracellular. L-glutamate:ferredoxin oxidoreductase (transaminating) (EC 1.4.7.1), encoded by MetaCyc_GHCY_115_MONOMER. KEGG R00021.
- (R)-methylmalonyl-CoA(5-) <-> (S)-methylmalonyl-CoA(5-) in the intracellular. Methylmalonyl-CoA epimerase (EC 5.1.99.1), encoded by BSn5_02495. KEGG R02765.
- H(+) + (S)-methylmalonyl-CoA(5-) + ADP + phosphate <-> ATP + bicarbonate + propionyl-CoA(4-) in the intracellular. Propanoyl-CoA:carbon-dioxide ligase (ADP-forming) (EC 6.4.1.3), encoded by BSn5_02490. KEGG R01859.
- pyruvate + glyoxylate <-> 4-hydroxy-2-oxoglutarate(2-) in the intracellular. 4-hydroxy-2-oxoglutarate glyoxylate-lyase (pyruvate-forming) (EC 4.1.1.3, 4.1.2.14, 4.1.3.16), encoded by BSn5_01520. KEGG R00470.
- (2S)-ethylmalonyl-CoA <-> (S)-ethylmalonyl-CoA in the intracellular. (2S)-ethylmalonyl-CoA epimerase (EC 5.1.99.1), encoded by BSn5_02495. KEGG R09979.
- H2O + crotonoyl-CoA(4-) <-> (R)-3-hydroxybutanoyl-CoA(4-) in the intracellular. (3R)-3-Hydroxybutanoyl-CoA hydro-lyase (EC 1.1.1.36, 4.2.1.55), no gene assigned. KEGG R03027.

Subsystem: Glyoxylate and dicarboxylate metabolism